Micrococcus_SEED_model (itsamit/GCM): Glutathione metabolism
Organism: Micrococcus luteus
3 reactions and 7 genes.
The model file names no subsystems; reactions are grouped by the subsystem or pathway that their identifiers have in BiGG, VMH, KEGG or MetaCyc, so a group may be only a fragment of its pathway.

reaction | equation | compartment | EC | gene rule | PMID
rxn00650_c0: L cysteinylglycine dipeptidase | H2O + Cys-Gly <-> Glycine + L-Cysteine | cytosol_0 | 3.4.11.1, 3.4.11.2, 3.4.11.23 | fig|6666666.1000594.peg.1934 or fig|6666666.1000594.peg.1577 or fig|6666666.1000594.peg.1949 or fig|6666666.1000594.peg.2121 or fig|6666666.1000594.peg.2319 | -
rxn00350_c0: glutathione gamma glutamylaminopeptidase | Cys-Gly + L-Glutamate -> GSH + H2O | cytosol_0 | 2.3.2.2, 3.4.19.13 | unknown gene | -
rxn06060_c0: Thiosulfate:thiol sulfurtransferase | 2 GSH + H2S2O3 <-> H+ + Sulfite + Oxidized + H2S | cytosol_0 | 2.8.1.3 | fig|6666666.1000594.peg.1712 or fig|6666666.1000594.peg.1798 | -

Genes: fig|6666666.1000594.peg.1934, fig|6666666.1000594.peg.1577, fig|6666666.1000594.peg.1949, fig|6666666.1000594.peg.2121, fig|6666666.1000594.peg.2319, fig|6666666.1000594.peg.1712, fig|6666666.1000594.peg.1798